Starch and sucrose metabolism in an organism or community that the file does not name
Subsystem of GCF_018458805.1 (pascalaldo/bigg_models_data), a genome-scale metabolic model of an organism or community that the file does not name. It holds 9 reactions and 12 genes.
The model file names no subsystems; reactions are grouped by the subsystem or pathway that their identifiers have in BiGG, VMH, KEGG or MetaCyc, so a group may be only a fragment of its pathway.

1. 6PHBG_2
   Cellobiose 6 phosphate C12H21O14P + H2O => D-Glucose 6-phosphate + D-Glucose + 2 H+  (cytosol)
   Genes: CLOINNGCF_018458805_04650 or CLOINNGCF_018458805_07935 or CLOINNGCF_018458805_17970 or CLOINNGCF_018458805_20880

2. Beta-fructofuranosidase
   H2O + Alpha,alpha'-Trehalose 6-phosphate <=> D-Fructose + D-Glucose 6-phosphate  (cytosol)
   Genes: CLOINNGCF_018458805_16480

3. Maltose 6  phosphate glucosidase, EC 3.2.1.122
   H2O + Maltose 6'-phosphate <=> D-Glucose 6-phosphate + D-Glucose  (cytosol)
   Genes: CLOINNGCF_018458805_16480 or CLOINNGCF_018458805_20880

4. Beta-glucosidase, EC 3.2.1.21, 3.2.1.74
   Cellobiose + H2O <=> 2 D-Glucose  (cytosol)
   Genes: CLOINNGCF_018458805_16850

5. Beta-glucoside kinase
   ATP + Cellobiose + H2O => ADP + D-Glucose 6-phosphate + D-Glucose + H+  (cytosol)
   Genes: CLOINNGCF_018458805_01855

6. FFSD_2
   H2O + Sucrose 6-phosphate => Beta-D-fructose + D-Glucose 6-phosphate  (cytosol)
   Genes: CLOINNGCF_018458805_05865

7. Alpha glucosidase, EC 3.2.1.20
   H2O + Maltose => 2 D-Glucose  (cytosol)
   Genes: CLOINNGCF_018458805_00765 or CLOINNGCF_018458805_01365

8. MNXR86162
   Maltose + Phosphate => H2O + Maltose 6'-phosphate  (cytosol)
   Genes: CLOINNGCF_018458805_01370

9. PGMT_2
   Beta D Glucose 1 phosphate => D-Glucose 6-phosphate  (cytosol)
   Genes: CLOINNGCF_018458805_12810

Genes: CLOINNGCF_018458805_04650, CLOINNGCF_018458805_07935, CLOINNGCF_018458805_17970, CLOINNGCF_018458805_20880, CLOINNGCF_018458805_16850, CLOINNGCF_018458805_01855, CLOINNGCF_018458805_16480, CLOINNGCF_018458805_05865, CLOINNGCF_018458805_00765, CLOINNGCF_018458805_01365, CLOINNGCF_018458805_01370, CLOINNGCF_018458805_12810